1502.338 (emmamglass/PATHGENN): Drug metabolism - other enzymes
Organism: Clostridium perfringens
9 reactions and 13 genes.
The model file names no subsystems; reactions are grouped by the subsystem or pathway that their identifiers have in BiGG, VMH, KEGG or MetaCyc, so a group may be only a fragment of its pathway.
Identifiers like cpe:CPE1960 are KEGG genes, often of other species, which seem to stand in for this genome's matching genes.

reaction | equation | compartment | EC | gene rule | PMID
rxn11766_c: 6-Methylthiopurine 5'-Monophosphate Ribonucleotide:Diphosphate Phospho-D-Ribosyltransferase | 6-Methylmercaptopurine + PRPP <=> 6-Methylthioinosine-5'-monophosphate + PPi + H+ | cytosol | 2.4.2.8 | cpe:CPE1960 or cpe:CPE2471 | -
rxn11765_c: 6-Thioinosine 5'-Monophosphate:Diphosphate Phospho-D-Ribosyltransferase | Mercaptopurine + PRPP <=> 6-Thioinosine 5'-monophosphate + PPi + H+ | cytosol | 2.4.2.8 | cpe:CPE1960 or cpe:CPE2471 | -
rxn11768_c: 6-thioinosine 5'-monophosphate:NAD+ oxidoreductase | H2O + NAD + 6-Thioinosine 5'-monophosphate <=> 6-Thioxanthine 5'-monophosphate + NADH + H+ | cytosol | 1.1.1.205 | nkr:NKOR_08535 or mig:Metig_1011 or cpe:CPE2276 | -
rxn11772_c: 6-Thioxanthine 5'-Monophosphate:L-Glutamine Amido-Ligase (Amp-Forming) | 6-Thioxanthine 5'-monophosphate + H2O + ATP + L-Glutamine <=> 6-Thioguanosine monophosphate + PPi + AMP + L-Glutamate + 3 H+ | cytosol | 6.3.5.2 | cpr:CPR_2260 or lsz:JCM16776_0247 | -
rxn11773_c: 6-Thioguanosine Monophosphate:Diphosphate Phospho-D-Ribosyltransferase | Thioguanine + PRPP <=> PPi + H+ + 6-Thioguanosine monophosphate | cytosol | 2.4.2.8 | cpe:CPE1960 or cpe:CPE2471 | -
rxn11757_c: 5-fluorouridine:phosphate alpha-D-ribosyltransferase | Ribose 1-phosphate + 5-FU => 5-Fluorouridine + Phosphate | cytosol | 2.4.2.3 | cpe:CPE0387 | -
rxn11760_c: ATP:5-fluorouridine 5'-phosphotransferase | ATP + 5-Fluorouridine <=> 5-Fluorouridine monophosphate + ADP + H+ | cytosol | 2.7.1.48 | bti:BTG_06975 or cpe:CPE1770 or cpe:CPE1347 | -
rxn11749_c: 5'-deoxy-5-fluorocytidine aminohydrolase | 5'-Deoxy-5-fluorocytidine + H2O + H+ <=> Doxifluridine + NH3 | cytosol | 3.5.4.5 | cpf:CPF_2273 | -
rxn11761_c: ATP:5-fluorodeoxyuridine 5'-phosphotransferase | Floxuridine + ATP <=> 5-Fluorodeoxyuridine monophosphate + ADP + H+ | cytosol | 2.7.1.21 | cpf:CPF_2468 | -

Genes: cpr:CPR_2260, lsz:JCM16776_0247, cpe:CPE1960, cpe:CPE2471, cpe:CPE0387, nkr:NKOR_08535, mig:Metig_1011, cpe:CPE2276, bti:BTG_06975, cpe:CPE1770, cpe:CPE1347, cpf:CPF_2273, cpf:CPF_2468